One subsystem of 1284663.3 (emmamglass/PATHGENN), a genome-scale metabolic model of Lactiplantibacillus plantarum ZJ316: 21 reactions and 28 genes.
The model file names no subsystems; reactions are grouped by the subsystem or pathway that their identifiers have in BiGG, VMH, KEGG or MetaCyc, so a group may be only a fragment of its pathway.
The model names genes by KEGG entries, such as lpt:zj316_0598. These are probably homologs, not this organism's own genes.

1. 2-Oxoglutaramate amidohydrolase, EC 3.5.1.-, 3.5.1.111, 3.5.1.3
   2-Oxoglutaramate + H2O <-> NH3 + 2-Oxoglutarate  (cytosol)
   Genes: lpt:zj316_0598

2. ALT, EC 2.6.1.2
   2-Oxoglutarate + L-Alanine <-> Pyruvate + L-Glutamate  (cytosol)
   Genes: pcat:Pcatena_13930

3. Glutamate Dehydrogenase 2, EC 1.4.1.3, 1.4.1.4
   H2O + NADP + L-Glutamate <-> NADPH + NH3 + 2-Oxoglutarate + H+  (cytosol)
   Genes: lpt:zj316_1198

4. 2-oxoglutarate-glutamate aminotransferase, EC 2.6.1.1
   2-Oxoglutarate + L-Aspartate <-> L-Glutamate + Oxaloacetate  (cytosol)
   Genes: nev:NTE_01950

5. Glucosamine--Fructose-6-Phosphate Aminotransferase (Isomerizing), EC 2.6.1.16
   L-Glutamine + D-fructose-6-phosphate <-> D-Glucosamine phosphate + L-Glutamate  (cytosol)
   Genes: lpl:lp_0822 or cwo:Cwoe_2523

6. GLUDC, EC 4.1.1.15
   L-Glutamate + H+ -> CO2 + GABA  (cytosol)
   Genes: lpt:zj316_0058

7. Gaba Transaminase, EC 2.6.1.19
   2-Oxoglutarate + GABA <-> L-Glutamate + 4-Oxobutanoate  (cytosol)
   Genes: lre:Lreu_0199

8. Glutamate-Ammonia Ligase, EC 6.3.1.2
   ATP + NH3 + L-Glutamate -> ADP + Phosphate + L-Glutamine + H+  (cytosol)
   Genes: lpt:zj316_1578

9. GLUN, EC 3.5.1.2, 3.5.1.38, 6.3.5.4
   H2O + L-Glutamine -> NH3 + L-Glutamate  (cytosol)
   Genes: lpl:lp_1783 or lpt:zj316_0674 or lpt:zj316_0673 or haxi:HAALTHF_04080n or lpj:JDM1_1500 or lpl:lp_2701 or lpt:zj316_2596

10. AS, EC 6.3.5.4
   H2O + ATP + L-Aspartate + L-Glutamine -> L-Asparagine + PPi + AMP + L-Glutamate + 2 H+  (cytosol)
   Genes: lpt:zj316_1034 or lpt:zj316_2939 or lpl:lp_3085

11. L-Asparagine:2-oxo-acid aminotransferase, EC 2.6.1.14
   2-Oxo acid + L-Asparagine <-> L-Amino acid + 2-Oxosuccinamate  (cytosol)
   Genes: lhw:BSQ49_04805

12. 2-Oxosuccinamate amidohydrolase, EC 3.5.1.-, 3.5.1.3
   2-Oxosuccinamate + H2O <-> NH3 + Oxaloacetate  (cytosol)
   Genes: lpt:zj316_0598

13. ASNN, EC 3.5.1.1, 3.5.1.38
   H2O + L-Asparagine -> NH3 + L-Aspartate  (cytosol)
   Genes: lec:LGMK_02530 or lpl:lp_2738

14. L-Aspartate ammonia-lyase, EC 3.5.1.38, 4.3.1.1
   L-Aspartate <-> NH3 + Fumarate  (cytosol)
   Genes: lpt:zj316_2705

15. 2-(Nomega-L-arginino)succinate arginine-lyase (fumarate-forming), EC 4.3.2.1
   L-Argininosuccinate <-> L-Arginine + Fumarate  (cytosol)
   Genes: lpt:zj316_0836

16. ARGSS, EC 6.3.4.5
   Citrulline + ATP + L-Aspartate -> L-Argininosuccinate + PPi + AMP + 2 H+  (cytosol)
   Genes: lpl:lp_0775

17. Aspartate Racemase, EC 5.1.1.13
   L-Aspartate <-> D-Aspartate  (cytosol)
   Genes: lpt:zj316_1530

18. L-Aspartate:ammonia ligase (AMP-forming), EC 6.3.1.1, 6.3.5.4
   ATP + NH3 + L-Aspartate -> PPi + AMP + 2 H+ + L-Asparagine  (cytosol)
   Genes: lpt:zj316_1005

19. Succinate-Semialdehyde Dehydrogenase (Nad(P)+), EC 1.2.1.16, 1.2.1.79
   4-Oxobutanoate + H2O + NADP <-> NADPH + Succinate + 2 H+  (cytosol)
   Genes: lpt:zj316_2947

20. Succinate-semialdehyde dehydrogenase, EC 1.2.1.16, 1.2.1.24
   H2O + NAD + 4-Oxobutanoate <-> NADH + Succinate + 2 H+  (cytosol)
   Genes: lpt:zj316_2947

21. (S)-1-Pyrroline-5-Carboxylate:Nadp+ Oxidoreductase, EC 1.5.1.12
   2 H2O + NADP + 1-Pyrroline-5-carboxylate -> NADPH + L-Glutamate + H+  (cytosol)

Subsystem: Alanine, aspartate and glutamate metabolism